Exchange and demand reactions in Komagataella phaffii GS115 (part 1 of 4)
Subsystem of pcSecPichia (edkerk/pcSecYeastSpecies), a genome-scale metabolic model of Komagataella phaffii GS115. It holds 4390 reactions.

Boundary reactions, extracellular, both ways: H2O; H+; potassium.

Boundary reactions, extracellular, closed by default: Trehalose; L-Asparagine; L-Aspartate; FMN; Riboflavin; Thiamine diphosphate; Thiamine; Phosphatidylcholine, yeast-specific; Average fatty acid; 1-Acyl-sn-glycerol-3-phosphocholine, yeast-specific; episterol ester, yeast-specific; episterol; ergosterol ester, yeast-specific; Ergosterol; fecosterol ester, yeast-specific; fecosterol; lanosterol ester, yeast-specific; Lanosterol; zymosterol ester, yeast-specific; zymosterol; Thiamin monophosphate; Chitin (monomer); Chitosan; Acetate; sn-glycero-3-Phosphocholine; 1,3-beta-D-Glucan; phosphatidyl-1D-myo-inositol, yeast-specific; sn-Glycero-3-phospho-1-inositol; Allantoin; Nitrate; Sulfur; octadecenoate; Glycerol; D-Sorbitol; D-Mannitol; D-Lactate; Methanol; Formate; Pyruvate; 2-Hydroxybutyrate; 2-methylbutyl acetate; 2-Methylbutanal; 2-methyl-1-butanol; 2-methylpropanal; 2-Phenylethanol; 3-Carboxy-3-hydroxy-4-methylpentanoate; 3-Methylbutanal; (S)-3-Methyl-2-oxopentanoate; 4-Aminobenzoate; 5-Aminolevulinate; 8-Amino-7-oxononanoate; 4-Aminobutanoate; Acetaldehyde; ethylacetate; acyl carrier protein; Adenine; Adenosine; L-Malate; 2-Oxoglutarate; D-Alanine; L-Alanine; Allantoate; S-Adenosyl-L-methionine; D-Arabinose; L-Arabinose; L-Arginine; BDOH; Choline; Carnitine; Cytosine; L-Cysteine; Cytidine; Deoxyadenosine; 7,8-Diaminononanoate; Deoxycytidine; Deoxyguanosine; Deoxyinosine; dTTP; Deoxyuridine; Ethanolamine; D-Fructose; Fumarate; D-Galactose; D-Glucosamine 6-phosphate; Glycolaldehyde; L-Glutamine; L-Glutamate; Glyoxylate; Glycine; Guanosine; Oxidized glutathione; Reduced glutathione; Guanine; Hexadecanoate; Hexadecenoate; L-Histidine; Hypoxanthine; Isoamyl acetate; Isoamyl alcohol; isobutyl acetate; Isobutyl alcohol; Indole-3-acetaldehyde; L-Isoleucine; Indole-3-ethanol; Inosine; myo-Inositol; L-Leucine; L-Lactate; L-Lysine; Maltose; D-Mannose; Melibiose; L-Methionine; S-Methyl-L-methionine; Nicotinate; NADP; Sodium; N,N-bisformyl-dityrosine; Nicotinamide D-ribonucleotide; Oxaloacetate; octadecanoate; octadecadienoate; Ornithine; Phenylacetaldehyde; Adenosine 3',5'-bisphosphate; Phenethyl acetate; D-Phenylalanine; L-Phenylalanine; (R)-Pantothenate; L-Proline; Putrescine; L-Sorbitol; L-Serine; Sulfite; Spermidine; Spermine; L-Sorbose; Succinate; Sucrose; Taurine; Thymidine; L-Threonine; Thymine; L-Tryptophan; tetradecanoate; L-Tyrosine; Uracil; Urea; Uridine; L-Valine.

Boundary reactions, extracellular, closed by default: Xanthine; Xanthosine; D-Xylose; Xylitol; Pectin; D-Galacturonate; rol.

Boundary reactions, extracellular, enters the system: D-Glucose; Ammonium; Phosphate; Oxygen; Sulfate; Fe2+; Biotin.

Boundary reactions, extracellular, leaves the system: CO2; Ethanol; L-Arabinitol; Citrate; Biomass; D-Arabitol; fab; L-rhamnose.

Boundary reactions, cytoplasm, leaves the system: FACOAE140_no_1_fwd_complex; FACOAL260_no_1_fwd_complex; FACOAL260_no_2_fwd_complex; FACOAL260_no_3_fwd_complex; DAGL_PP_no_1_fwd_complex; DAGL_PP_no_2_fwd_complex; MIPCS124_SC_no_1_fwd_complex; MIPCS126_SC_no_1_fwd_complex; MIPCS224_SC_no_1_fwd_complex; MIPCS226_SC_no_1_fwd_complex; MIPCS324_SC_no_1_fwd_complex; MIPCS326_SC_no_1_fwd_complex; NADH2_u6mh_no_1_fwd_complex; NDPK10_no_1_fwd_complex; NDPK10_no_1_rvs_complex; NTP10_no_1_fwd_complex; NTP5_no_1_fwd_complex; NTP7_no_1_fwd_complex; NTP9_no_1_fwd_complex; SPHK21c_no_1_fwd_complex; POLYPPE_no_1_fwd_complex; POLYPPE_no_1_rvs_complex; NDP11_no_1_fwd_complex; PHEPYRAT_no_1_fwd_complex; PHEPYRAT_no_1_rvs_complex; PHEPYRAT_no_2_fwd_complex; PHEPYRAT_no_2_rvs_complex; PHEPYRAT_no_3_fwd_complex; PHEPYRAT_no_3_rvs_complex; PHEPYRAT_no_4_fwd_complex; PHEPYRAT_no_4_rvs_complex; PHEPYRAT_no_5_fwd_complex; PHEPYRAT_no_5_rvs_complex; NDP10_no_1_fwd_complex; MAGL_PP_no_1_fwd_complex; MAGL_PP_no_2_fwd_complex; CERASE116_no_1_fwd_complex; CERASE116_no_2_fwd_complex; CERASE118_no_1_fwd_complex; CERASE118_no_2_fwd_complex; CERASE16d4_no_1_fwd_complex; CERASE16d4_no_2_fwd_complex; CERASE18d4_no_1_fwd_complex; CERASE18d4_no_2_fwd_complex; CERASE124_no_1_fwd_complex; CERASE124_no_2_fwd_complex; CERASE126_no_1_fwd_complex; CERASE126_no_2_fwd_complex; PYDXNDH_no_1_fwd_complex; PYDXNDH_no_2_fwd_complex; NDP12_no_1_fwd_complex; GLCCERS16d4_no_1_fwd_complex; GLCCERS16d8_no_1_fwd_complex; GLCCERS16m9_no_1_fwd_complex; GLCCERS18_no_1_fwd_complex; GLCCERS18d4_no_1_fwd_complex; GLCCERS18d8_no_1_fwd_complex; GLCCERS18m9_no_1_fwd_complex; CERS116_no_1_fwd_complex; CERS118_no_1_fwd_complex; CER4DS16_no_1_fwd_complex; CER4DS18_no_1_fwd_complex; CER4DS2d16_no_1_fwd_complex; CER4DS2d18_no_1_fwd_complex; PYDXS_no_1_fwd_complex; PYDXS_no_2_fwd_complex; TYRPYRAT_no_1_fwd_complex; TYRPYRAT_no_1_rvs_complex; TYRPYRAT_no_2_fwd_complex; TYRPYRAT_no_2_rvs_complex; TYRPYRAT_no_3_fwd_complex; TYRPYRAT_no_3_rvs_complex; TYRPYRAT_no_4_fwd_complex; TYRPYRAT_no_4_rvs_complex; TYRPYRAT_no_5_fwd_complex; TYRPYRAT_no_5_rvs_complex; OPMT1_no_1_fwd_complex; OPMT1_no_2_fwd_complex; OPMT1_no_3_fwd_complex; OPMT1_no_4_fwd_complex; OPMT1_no_5_fwd_complex; OPMT1_no_6_fwd_complex; OPMT2_no_1_fwd_complex; OPMT2_no_2_fwd_complex; OPMT2_no_3_fwd_complex; OPMT2_no_4_fwd_complex; OPMT2_no_5_fwd_complex; OPMT2_no_6_fwd_complex; HCO3DH_no_1_fwd_complex; HCO3DH_no_1_rvs_complex; FACOAL180p_no_1_fwd_complex; FACOAL180p_no_2_fwd_complex; FACOAL181p_no_1_fwd_complex; FACOAL181p_no_2_fwd_complex; FACOAL182p_no_1_fwd_complex; FACOAL182p_no_2_fwd_complex; FACOAL183p_no_1_fwd_complex; FACOAL183p_no_2_fwd_complex; FACOAL240_no_1_fwd_complex; FACOAL240_no_2_fwd_complex; FACOAL240_no_3_fwd_complex; PTE141x_no_1_fwd_complex; PTE161x_no_1_fwd_complex; PTE181x_no_1_fwd_complex; PTE182x_no_1_fwd_complex; PTE183x_no_1_fwd_complex; PTE260x_no_1_fwd_complex; DESAT182_no_1_fwd_complex; POLYPPX_no_1_fwd_complex; CER8DS16_no_1_fwd_complex; CER8DS18_no_1_fwd_complex; CER8DS2d16_no_1_fwd_complex; CER8DS2d18_no_1_fwd_complex; CER9MET16_no_1_fwd_complex; CER9MET18_no_1_fwd_complex; SBPP3er_no_1_fwd_complex; SGPL12_no_1_fwd_complex; HXDCEALR_no_1_fwd_complex; HXDCEALR_no_1_rvs_complex; CERS2d16_no_1_fwd_complex; CERS2d18_no_1_fwd_complex; CERS424_no_1_fwd_complex; CERS426_no_1_fwd_complex; IPC116PLC_PP_no_1_fwd_complex; IPC118PLC_PP_no_1_fwd_complex; IPC424PLC_PP_no_1_fwd_complex; IPC426PLC_PP_no_1_fwd_complex; IPCS116_PP_no_1_fwd_complex; IPCS118_PP_no_1_fwd_complex; IPCS424_PP_no_1_fwd_complex; IPCS426_PP_no_1_fwd_complex; mip2c424plc_pp_no_1_fwd_complex; mip2c426plc_pp_no_1_fwd_complex; mip2cs424_pp_no_1_fwd_complex; mip2cs426_pp_no_1_fwd_complex; mipc424plc_pp_no_1_fwd_complex; mipc426plc_pp_no_1_fwd_complex; MIPCS424_SC_no_1_fwd_complex; MIPCS426_SC_no_1_fwd_complex; DEDOLPP_no_1_fwd_complex; DEDOLPP_no_2_fwd_complex; DEDOLS_no_1_fwd_complex; DEDOLS_no_1_rvs_complex; PI34BP4P_PP_no_1_fwd_complex; PI34BP4P_PP_no_2_fwd_complex; PMI23456PH_no_1_fwd_complex; PMI23456PS_no_1_fwd_complex; PMI12456PH_no_1_fwd_complex; PMI12456PS_no_1_fwd_complex; DPMI2346PH1_no_1_fwd_complex.

Boundary reactions, cytoplasm, leaves the system: DPMI2346PS1_no_1_fwd_complex; DPMI2346PH5_no_1_fwd_complex; DPMI2346PS5_no_1_fwd_complex; DPMI1246PH3_no_1_fwd_complex; DPMI1246PS3_no_1_fwd_complex; DPMI1246PH5_no_1_fwd_complex; DPMI1246PS5_no_1_fwd_complex; AASAD2_no_1_fwd_complex; DESAT18_2_no_1_fwd_complex; G13MTg_no_1_fwd_complex; G13MTg_no_2_fwd_complex; G13MTg_no_3_fwd_complex; G13MTg_no_4_fwd_complex; G16MTg_no_1_fwd_complex; G16MTg_no_2_fwd_complex; G16MTg_no_3_fwd_complex; G16MTg_no_4_fwd_complex; G6PDA_no_1_fwd_complex; HYPOE_no_1_fwd_complex; HYPOE_no_2_fwd_complex; NTP4_no_1_fwd_complex; PYDAMK_no_1_fwd_complex; PYDAMK_no_2_fwd_complex; PYDXK_no_1_fwd_complex; PYDXK_no_2_fwd_complex; PYDXNK_no_1_fwd_complex; PYDXNK_no_2_fwd_complex; ABUTt2r_no_1_fwd_complex; ABUTt2r_no_1_rvs_complex; ABUTt2r_no_2_fwd_complex; ABUTt2r_no_2_rvs_complex; ARAB1D1_no_1_fwd_complex; CERH124_no_1_fwd_complex; CERH126_no_1_fwd_complex; CERS2d24_no_1_fwd_complex; CERS2d26_no_1_fwd_complex; CERS324_no_1_fwd_complex; CERS326_no_1_fwd_complex; CYOR_u6m_no_1_fwd_complex; DNMPPA_no_1_fwd_complex; FACOAL240p_no_1_fwd_complex; FACOAL260p_no_1_fwd_complex; FAO182p_even_even_no_1_fwd_complex; FAO182p_even_even_no_2_fwd_complex; FAO182p_even_even_no_3_fwd_complex; FAO182p_even_even_no_4_fwd_complex; FAO182p_even_even_no_5_fwd_complex; FAO182p_even_odd_no_1_fwd_complex; FAO182p_even_odd_no_2_fwd_complex; FAO182p_even_odd_no_3_fwd_complex; FAO182p_even_odd_no_4_fwd_complex; FAO182p_even_odd_no_5_fwd_complex; FAO182p_odd_odd_no_1_fwd_complex; FAO182p_odd_odd_no_2_fwd_complex; FAO182p_odd_odd_no_3_fwd_complex; FAO182p_odd_odd_no_4_fwd_complex; PDE2_no_1_fwd_complex; pla2_2e_no_1_fwd_complex; pla2_2e_no_2_fwd_complex; SBTD_D2_no_1_fwd_complex; SBTD_L_no_1_fwd_complex; SBTR_no_1_fwd_complex; PDXPHT_no_1_fwd_complex; PDXPHT_no_2_fwd_complex; EPISTESTH_Ppe_no_1_fwd_complex; ERGSTESTH_Ppe_no_1_fwd_complex; FECOSTESTH_Ppe_no_1_fwd_complex; LANOSTESTH_Ppe_no_1_fwd_complex; ZYMSTESTH_Ppe_no_1_fwd_complex; plbpc_ppe2_no_1_fwd_complex; plbpc_ppe2_no_2_fwd_complex; CERS124er_no_1_fwd_complex; CERS124er_no_2_fwd_complex; CERS126er_no_1_fwd_complex; CERS126er_no_2_fwd_complex; CERASE124er_no_1_fwd_complex; CERASE126er_no_1_fwd_complex; CERASE224er_no_1_fwd_complex; CERASE226er_no_1_fwd_complex; PTE12x_no_1_fwd_complex; CERS224er_no_1_fwd_complex; CERS224er_no_2_fwd_complex; CERS226er_no_1_fwd_complex; CERS226er_no_2_fwd_complex; IPC124PLC_PP_no_1_fwd_complex; IPC126PLC_PP_no_1_fwd_complex; IPC224PLC_PP_no_1_fwd_complex; IPC226PLC_PP_no_1_fwd_complex; IPC324PLC_PP_no_1_fwd_complex; IPC326PLC_PP_no_1_fwd_complex; IPCS124_PP_no_1_fwd_complex; IPCS126_PP_no_1_fwd_complex; IPCS224_PP_no_1_fwd_complex; IPCS226_PP_no_1_fwd_complex; IPCS324_PP_no_1_fwd_complex; IPCS326_PP_no_1_fwd_complex; MIP2C124PLC_PP_no_1_fwd_complex; MIP2C126PLC_PP_no_1_fwd_complex; MIP2C224PLC_PP_no_1_fwd_complex; MIP2C226PLC_PP_no_1_fwd_complex; MIP2C324PLC_PP_no_1_fwd_complex; MIP2C326PLC_PP_no_1_fwd_complex; MIP2CS124_PP_no_1_fwd_complex; MIP2CS126_PP_no_1_fwd_complex; MIP2CS224_PP_no_1_fwd_complex; MIP2CS226_PP_no_1_fwd_complex; MIP2CS324_PP_no_1_fwd_complex; MIP2CS326_PP_no_1_fwd_complex; MIPC124PLC_PP_no_1_fwd_complex; MIPC126PLC_PP_no_1_fwd_complex; MIPC224PLC_PP_no_1_fwd_complex; MIPC226PLC_PP_no_1_fwd_complex; MIPC324PLC_PP_no_1_fwd_complex; MIPC326PLC_PP_no_1_fwd_complex; EPISTt_no_1_fwd_complex; EPISTt_no_1_rvs_complex; 13BGHe_no_1_fwd_complex; 13BGHe_no_2_fwd_complex; 4HGLSDm_no_1_fwd_complex; 4HGLSDm_no_1_rvs_complex; 4HTHRS_no_1_fwd_complex; AASAD1_no_1_fwd_complex; ACACT1m_no_1_fwd_complex; ACP1e_no_1_fwd_complex; ACSm_no_1_fwd_complex; ACSp_no_1_fwd_complex; ACt2e_no_1_fwd_complex; ADEt2_no_1_fwd_complex; ADEt2_no_2_fwd_complex; ADK1_no_1_fwd_complex; ADK1_no_1_rvs_complex; ADK3_no_1_fwd_complex; ADK3_no_1_rvs_complex; ADK3m_no_1_fwd_complex; ADK3m_no_1_rvs_complex; ADK4_no_1_fwd_complex; ADK4_no_1_rvs_complex; ADK4m_no_1_fwd_complex; ADK4m_no_1_rvs_complex; ADNt2_no_1_fwd_complex; AHSERL_no_1_fwd_complex; AKGDam_no_1_fwd_complex; AKGDam_no_1_rvs_complex; AKGDam_no_2_fwd_complex; AKGDam_no_2_rvs_complex; AKGDam_no_3_fwd_complex; AKGDam_no_3_rvs_complex; ALAt2r_no_1_fwd_complex; ALAt2r_no_1_rvs_complex; ALAt2r_no_2_fwd_complex.

Boundary reactions, cytoplasm, leaves the system: ALAt2r_no_2_rvs_complex; ALAt2r_no_3_fwd_complex; ALAt2r_no_3_rvs_complex; ALAt2r_no_4_fwd_complex; ALAt2r_no_4_rvs_complex; ALAt2r_no_5_fwd_complex; ALAt2r_no_5_rvs_complex; ALATA_Lm_no_1_fwd_complex; ALATA_Lm_no_1_rvs_complex; ALDD20xm_no_1_fwd_complex; ALDD20xm_no_2_fwd_complex; ALDD20xm_no_3_fwd_complex; ALDD20xm_no_4_fwd_complex; ALDD20y_no_1_fwd_complex; ALDD20y_no_2_fwd_complex; ALDD20y_no_3_fwd_complex; ALDD20y_no_4_fwd_complex; ALDD20ym_no_1_fwd_complex; ALDD20ym_no_2_fwd_complex; ALDD20ym_no_3_fwd_complex; ALDD20ym_no_4_fwd_complex; ALDD2y_no_1_fwd_complex; ALDD2y_no_2_fwd_complex; ALDD2y_no_3_fwd_complex; ALDD2y_no_4_fwd_complex; ALDD2ym_no_1_fwd_complex; ALDD2ym_no_2_fwd_complex; ALDD2ym_no_3_fwd_complex; ALDD2ym_no_4_fwd_complex; ALLTTti_no_1_fwd_complex; AMETt2_no_1_fwd_complex; AMID_no_1_fwd_complex; AMID_no_2_fwd_complex; AMID2_no_1_fwd_complex; AMPN_no_1_fwd_complex; ARABR_no_1_fwd_complex; ARABR_no_2_fwd_complex; ARGt2r_no_1_fwd_complex; ARGt2r_no_1_rvs_complex; ARGt2r_no_2_fwd_complex; ARGt2r_no_2_rvs_complex; ARMT_no_1_fwd_complex; ASNNe_no_1_fwd_complex; ASNt2r_no_1_fwd_complex; ASNt2r_no_1_rvs_complex; ASNt2r_no_2_fwd_complex; ASNt2r_no_2_rvs_complex; ASNt2r_no_3_fwd_complex; ASNt2r_no_3_rvs_complex; ASNt2r_no_4_fwd_complex; ASNt2r_no_4_rvs_complex; ASPt2r_no_1_fwd_complex; ASPt2r_no_1_rvs_complex; ASPt2r_no_2_fwd_complex; ASPt2r_no_2_rvs_complex; ASPt2r_no_3_fwd_complex; ASPt2r_no_3_rvs_complex; ASPt2r_no_4_fwd_complex; ASPt2r_no_4_rvs_complex; ATHRDHr_no_1_fwd_complex; ATHRDHr_no_1_rvs_complex; ATPATF2_no_1_fwd_complex; ATPATF3_no_1_fwd_complex; ATPH1_no_1_fwd_complex; ATPS_no_1_fwd_complex; ATPS3g_no_1_fwd_complex; ATPtm_H_no_1_fwd_complex; BTNt2i_no_1_fwd_complex; CHLt2_no_1_fwd_complex; CHTNDA_no_1_fwd_complex; CITtbm_no_1_fwd_complex; CITtbm_no_1_rvs_complex; CRNt_no_1_fwd_complex; CRNt_no_1_rvs_complex; CSNt2_no_1_fwd_complex; CSNt2_no_2_fwd_complex; CTPS2_no_1_fwd_complex; CYSt2r_no_1_fwd_complex; CYSt2r_no_1_rvs_complex; CYSt2r_no_2_fwd_complex; CYSt2r_no_2_rvs_complex; CYSt2r_no_3_fwd_complex; CYSt2r_no_3_rvs_complex; CYSTLp_no_1_fwd_complex; CYTDt2_no_1_fwd_complex; DCTPD_no_1_fwd_complex; DCYTD_no_1_fwd_complex; DESAT16_no_1_fwd_complex; DESAT18_no_1_fwd_complex; DHFRim_no_1_fwd_complex; DHPSm_no_1_fwd_complex; DOLK_no_1_fwd_complex; dolpmmer_no_1_fwd_complex; dolpmmer_no_2_fwd_complex; dolpmmer_no_3_fwd_complex; DPGM_no_1_fwd_complex; DPGM_no_1_rvs_complex; DPRm_no_1_fwd_complex; DRBK_no_1_fwd_complex; DROPPRy_no_1_fwd_complex; DRTPPD_no_1_fwd_complex; DXHPScm_no_1_fwd_complex; EHGLATm_no_1_fwd_complex; EHGLATp_no_1_fwd_complex; ERGSTt_no_1_fwd_complex; ERGSTt_no_1_rvs_complex; FA141COAabcp_no_1_fwd_complex; FA141COAabcp_no_2_fwd_complex; FA161COAabcp_no_1_fwd_complex; FA161COAabcp_no_2_fwd_complex; FACOAL100p_no_1_fwd_complex; FACOAL120p_no_1_fwd_complex; FACOAL140_no_1_fwd_complex; FACOAL140p_no_1_fwd_complex; FACOAL141_no_1_fwd_complex; FACOAL141p_no_1_fwd_complex; FACOAL160p_no_1_fwd_complex; FACOAL161_no_1_fwd_complex; FACOAL161p_no_1_fwd_complex; FACOAL80p_no_1_fwd_complex; FAO141p_even_no_1_fwd_complex; FAO141p_even_no_2_fwd_complex; FAO141p_even_no_3_fwd_complex; FAO141p_even_no_4_fwd_complex; FAO141p_even_no_5_fwd_complex; FAO141p_odd_no_1_fwd_complex; FAO141p_odd_no_2_fwd_complex; FAO141p_odd_no_3_fwd_complex; FAO141p_odd_no_4_fwd_complex; FAO161p_even_no_1_fwd_complex; FAO161p_even_no_2_fwd_complex; FAO161p_even_no_3_fwd_complex; FAO161p_even_no_4_fwd_complex; FAO161p_even_no_5_fwd_complex; FAO161p_odd_no_1_fwd_complex; FAO161p_odd_no_2_fwd_complex; FAO161p_odd_no_3_fwd_complex; FAO161p_odd_no_4_fwd_complex; FAO181p_even_no_1_fwd_complex; FAO181p_even_no_2_fwd_complex; FAO181p_even_no_3_fwd_complex; FAO181p_even_no_4_fwd_complex; FAO181p_even_no_5_fwd_complex; FAO181p_odd_no_1_fwd_complex; FAO181p_odd_no_2_fwd_complex; FAO181p_odd_no_3_fwd_complex; FAO181p_odd_no_4_fwd_complex; FBA2_no_1_fwd_complex; FBA2_no_1_rvs_complex; FBA3_no_1_fwd_complex.

Boundary reactions, cytoplasm, leaves the system: FBA3_no_1_rvs_complex; FOLD3m_no_1_fwd_complex; FRDcm_no_1_fwd_complex; FRUt2_no_1_fwd_complex; G12MT1g_no_1_fwd_complex; G12MT1g_no_2_fwd_complex; G12MT1g_no_3_fwd_complex; G12MT1g_no_4_fwd_complex; G12MT2g_no_1_fwd_complex; G12MT2g_no_2_fwd_complex; G12MT2g_no_3_fwd_complex; G12MT2g_no_4_fwd_complex; G3PCt_no_1_fwd_complex; G3PCt_no_1_rvs_complex; G5SD2_no_1_fwd_complex; G6PI_no_1_fwd_complex; G6PI_no_1_rvs_complex; G6PI_no_2_fwd_complex; G6PI_no_2_rvs_complex; GALt2_no_1_fwd_complex; GALt2_no_2_fwd_complex; GCC2am_no_1_fwd_complex; GCC2am_no_1_rvs_complex; GCC2am_no_2_fwd_complex; GCC2am_no_2_rvs_complex; GCC2am_no_3_fwd_complex; GCC2am_no_3_rvs_complex; GCC2am_no_4_fwd_complex; GCC2am_no_4_rvs_complex; GCC2cm_no_1_fwd_complex; GCC2cm_no_1_rvs_complex; GCC2cm_no_2_fwd_complex; GCC2cm_no_2_rvs_complex; GCC2cm_no_3_fwd_complex; GCC2cm_no_3_rvs_complex; GCC2cm_no_4_fwd_complex; GCC2cm_no_4_rvs_complex; GK2_no_1_fwd_complex; GK2_no_1_rvs_complex; GLCt1_no_1_fwd_complex; GLCt1_no_2_fwd_complex; GLNt2r_no_1_fwd_complex; GLNt2r_no_1_rvs_complex; GLNt2r_no_2_fwd_complex; GLNt2r_no_2_rvs_complex; GLNt2r_no_3_fwd_complex; GLNt2r_no_3_rvs_complex; GLNt2r_no_4_fwd_complex; GLNt2r_no_4_rvs_complex; GLUK_no_1_fwd_complex; GLUt2r_no_1_fwd_complex; GLUt2r_no_1_rvs_complex; GLUt2r_no_2_fwd_complex; GLUt2r_no_2_rvs_complex; GLUt2r_no_3_fwd_complex; GLUt2r_no_3_rvs_complex; GLUt2r_no_4_fwd_complex; GLUt2r_no_4_rvs_complex; GLUt2r_no_5_fwd_complex; GLUt2r_no_5_rvs_complex; GLYCLm_no_1_fwd_complex; GLYCLm_no_2_fwd_complex; GLYCLm_no_3_fwd_complex; GLYCLm_no_4_fwd_complex; GLYOXm_no_1_fwd_complex; GLYt2r_no_1_fwd_complex; GLYt2r_no_1_rvs_complex; GLYt2r_no_2_fwd_complex; GLYt2r_no_2_rvs_complex; GLYt2r_no_3_fwd_complex; GLYt2r_no_3_rvs_complex; GLYt2r_no_4_fwd_complex; GLYt2r_no_4_rvs_complex; GLYt2r_no_5_fwd_complex; GLYt2r_no_5_rvs_complex; GTHP_no_1_fwd_complex; GTHP_no_1_rvs_complex; GTHP_no_2_fwd_complex; GTHP_no_2_rvs_complex; GTHRDt2_no_1_fwd_complex; GTMLT_no_1_fwd_complex; GUAt2r_no_1_fwd_complex; GUAt2r_no_1_rvs_complex; GUAt2r_no_2_fwd_complex; GUAt2r_no_2_rvs_complex; HCITSn_no_1_fwd_complex; HICITDm_no_1_fwd_complex; HICITDm_no_1_rvs_complex; HISt2r_no_1_fwd_complex; HISt2r_no_1_rvs_complex; HISt2r_no_2_fwd_complex; HISt2r_no_2_rvs_complex; HISt2r_no_3_fwd_complex; HISt2r_no_3_rvs_complex; HMGCOASm_no_1_fwd_complex; HMGCOASm_no_1_rvs_complex; HMPK1_no_1_fwd_complex; HMPK1_no_2_fwd_complex; HPROb_no_1_fwd_complex; HPROxm_no_1_fwd_complex; HPROym_no_1_fwd_complex; ICDHxm_no_1_fwd_complex; ICDHym_no_1_fwd_complex; ICDHyp_no_1_fwd_complex; ILEt2r_no_1_fwd_complex; ILEt2r_no_1_rvs_complex; ILEt2r_no_2_fwd_complex; ILEt2r_no_2_rvs_complex; ILETAm_no_1_fwd_complex; ILETAm_no_1_rvs_complex; INDPYRD_no_1_fwd_complex; INDPYRD_no_1_rvs_complex; INDPYRD_no_2_fwd_complex; INDPYRD_no_2_rvs_complex; INSTt2_no_1_fwd_complex; IPPSm_no_1_fwd_complex; ITCOALm_no_1_fwd_complex; ITCOALm_no_1_rvs_complex; LEUt2r_no_1_fwd_complex; LEUt2r_no_1_rvs_complex; LEUt2r_no_2_fwd_complex; LEUt2r_no_2_rvs_complex; LEUt2r_no_3_fwd_complex; LEUt2r_no_3_rvs_complex; LEUTAm_no_1_fwd_complex; LEUTAm_no_1_rvs_complex; L_LACt2r_no_1_fwd_complex; LSERDHr_no_1_fwd_complex; LSERDHr_no_1_rvs_complex; LYSt2r_no_1_fwd_complex; LYSt2r_no_1_rvs_complex; LYSt2r_no_2_fwd_complex; LYSt2r_no_2_rvs_complex; MALTt2_no_1_fwd_complex; MANt2_no_1_fwd_complex; ME2m_no_1_fwd_complex; METt2r_no_1_fwd_complex; METt2r_no_1_rvs_complex; METt2r_no_2_fwd_complex; METt2r_no_2_rvs_complex; METt2r_no_3_fwd_complex; METt2r_no_3_rvs_complex; METt2r_no_4_fwd_complex; METt2r_no_4_rvs_complex; METt2r_no_5_fwd_complex; METt2r_no_5_rvs_complex; METt2r_no_6_fwd_complex; METt2r_no_6_rvs_complex; METt2r_no_7_fwd_complex; METt2r_no_7_rvs_complex.

Boundary reactions, cytoplasm, leaves the system: MEVK2_no_1_fwd_complex; MEVK3_no_1_fwd_complex; MEVK4_no_1_fwd_complex; MHPGLUT_no_1_fwd_complex; MI1345PKn_no_1_fwd_complex; MI1456PKn_no_1_fwd_complex; MI145P6Kn_no_1_fwd_complex; MI145PKn_no_1_fwd_complex; MMETt2_no_1_fwd_complex; MTAP_no_1_fwd_complex; MTHFC_no_1_fwd_complex; MTHFC_no_1_rvs_complex; MTHFCm_no_1_fwd_complex; MTHFCm_no_1_rvs_complex; NADH2_u6cm_no_1_fwd_complex; NADH2_u6m_no_1_fwd_complex; NADH2_u6m_no_2_fwd_complex; NAt3_1_no_1_fwd_complex; NAt3_1_no_1_rvs_complex; NDP1_no_1_fwd_complex; NDP3g_no_1_fwd_complex; NDPK9_no_1_fwd_complex; NDPK9_no_1_rvs_complex; NNDPRm_no_1_fwd_complex; NNMT_no_1_fwd_complex; NTD2_no_1_fwd_complex; NTRLASE2_no_1_fwd_complex; NTRLASE2_no_2_fwd_complex; NTRLASE2_no_3_fwd_complex; NTRLASE3_no_1_fwd_complex; NTRLASE3_no_2_fwd_complex; NTRLASE3_no_3_fwd_complex; OHPBAT_no_1_fwd_complex; OHPBAT_no_1_rvs_complex; OMCDCm_no_1_fwd_complex; ORNt2r_no_1_fwd_complex; ORNt2r_no_1_rvs_complex; ORNt2r_no_2_fwd_complex; ORNt2r_no_2_rvs_complex; OXO2Ctm_no_1_fwd_complex; OXO2Ctm_no_1_rvs_complex; P5CR_no_1_fwd_complex; PDE3_no_1_fwd_complex; PDE5_no_1_fwd_complex; PDX5PO_no_1_fwd_complex; PDX5PO_no_1_rvs_complex; pepat_no_1_fwd_complex; pepat_no_2_fwd_complex; PFK_2_no_1_fwd_complex; PFK_3_no_1_fwd_complex; PHEt2r_no_1_fwd_complex; PHEt2r_no_1_rvs_complex; PHEt2r_no_2_fwd_complex; PHEt2r_no_2_rvs_complex; PIt2m_no_1_fwd_complex; PIt2m_no_1_rvs_complex; PMI12346PH_no_1_fwd_complex; PMI1346PH_no_1_fwd_complex; PNTOt2_no_1_fwd_complex; PNTOt2_no_1_rvs_complex; POLYAO_no_1_fwd_complex; POLYAO2_no_1_fwd_complex; PPNCL2_no_1_fwd_complex; PROt2r_no_1_fwd_complex; PROt2r_no_1_rvs_complex; PROt2r_no_2_fwd_complex; PROt2r_no_2_rvs_complex; PROt2r_no_3_fwd_complex; PROt2r_no_3_rvs_complex; PSPHPL_no_1_fwd_complex; PTE2x_no_1_fwd_complex; PUNP1m_no_1_fwd_complex; PUNP1m_no_1_rvs_complex; PUNP3m_no_1_fwd_complex; PUNP3m_no_1_rvs_complex; PUNP7_no_1_fwd_complex; PUNP7_no_1_rvs_complex; PYAM5PO_no_1_fwd_complex; PYDXNO_no_1_fwd_complex; PYDXO_no_1_fwd_complex; PYR5CDm_no_1_fwd_complex; PYRt2_no_1_fwd_complex; RBFKm_no_1_fwd_complex; RNDR1n_no_1_fwd_complex; RNDR1n_no_2_fwd_complex; RNDR2n_no_1_fwd_complex; RNDR2n_no_2_fwd_complex; RNDR3n_no_1_fwd_complex; RNDR3n_no_2_fwd_complex; RNDR4n_no_1_fwd_complex; RNDR4n_no_2_fwd_complex; RNMK_no_1_fwd_complex; RNTR1_no_1_fwd_complex; RNTR2_no_1_fwd_complex; RNTR3_no_1_fwd_complex; RNTR4_no_1_fwd_complex; SERt2r_no_1_fwd_complex; SERt2r_no_1_rvs_complex; SERt2r_no_2_fwd_complex; SERt2r_no_2_rvs_complex; SERt2r_no_3_fwd_complex; SERt2r_no_3_rvs_complex; SERt2r_no_4_fwd_complex; SERt2r_no_4_rvs_complex; SERt2r_no_5_fwd_complex; SERt2r_no_5_rvs_complex; SLFAT_no_1_fwd_complex; SLFAT_no_1_rvs_complex; SPHPL_no_1_fwd_complex; SUCD2_u6m_no_1_fwd_complex; SUCD2_u6m_no_1_rvs_complex; THIORDXi_no_1_fwd_complex; THIORDXi_no_2_fwd_complex; THMDPe_no_1_fwd_complex; THMPe_no_1_fwd_complex; THMt2_no_1_fwd_complex; THRA2i_no_1_fwd_complex; THRD_Lm_no_1_fwd_complex; THRt2r_no_1_fwd_complex; THRt2r_no_1_rvs_complex; THRt2r_no_2_fwd_complex; THRt2r_no_2_rvs_complex; THRt2r_no_3_fwd_complex; THRt2r_no_3_rvs_complex; TMDPP_no_1_fwd_complex; TMDPP_no_1_rvs_complex; TMDPPK_no_1_fwd_complex; TRDRm_no_1_fwd_complex; TRDRm_no_2_fwd_complex; TRPt2r_no_1_fwd_complex; TRPt2r_no_1_rvs_complex; TRPt2r_no_2_fwd_complex; TRPt2r_no_2_rvs_complex; TRPTA_no_1_fwd_complex; TRPTA_no_1_rvs_complex; TRPTA_no_2_fwd_complex; TRPTA_no_2_rvs_complex; TYRt2r_no_1_fwd_complex; TYRt2r_no_1_rvs_complex; TYRt2r_no_2_fwd_complex; TYRt2r_no_2_rvs_complex; udpg4e_no_1_fwd_complex; udpg4e_no_1_rvs_complex; UMPKn_no_1_fwd_complex; UMPKn_no_1_rvs_complex; URAt2_no_1_fwd_complex; UREA2t2_no_1_fwd_complex; UREA2t2_no_1_rvs_complex; URIDK2rn_no_1_fwd_complex; URIDK2rn_no_1_rvs_complex.

Boundary reactions, cytoplasm, leaves the system: URIt2_no_1_fwd_complex; URIt2_no_2_fwd_complex; VALt2r_no_1_fwd_complex; VALt2r_no_1_rvs_complex; VALt2r_no_2_fwd_complex; VALt2r_no_2_rvs_complex; XPPT_no_1_fwd_complex; XYLR_no_1_fwd_complex; XYLR_no_2_fwd_complex; YUMPS_no_1_fwd_complex; YUMPS_no_1_rvs_complex; YUMPS_no_2_fwd_complex; YUMPS_no_2_rvs_complex; YUMPS_no_3_fwd_complex; YUMPS_no_3_rvs_complex; ZYMSTt_no_1_fwd_complex; ZYMSTt_no_1_rvs_complex; NDP7_no_1_fwd_complex; ACOAHim_no_1_fwd_complex; NADS1n_no_1_fwd_complex; TYRTAim_no_1_fwd_complex; TYRTAip_no_1_fwd_complex; FTHFLmi_no_1_fwd_complex; GLYCDy_no_1_fwd_complex; VALTAim_no_1_fwd_complex; DASYNm_PP_no_1_fwd_complex; DASYNm_PP_no_1_rvs_complex; PSERSm_PP_no_1_fwd_complex; DHORDfum_no_1_fwd_complex; BTDD_RR_no_1_fwd_complex; BTDD_RR_no_1_rvs_complex; G6PI3_no_1_fwd_complex; G6PI3_no_1_rvs_complex; PPTTm_no_1_fwd_complex; ACON3MT_no_1_fwd_complex; PI3P5K_PP_no_1_fwd_complex; HEMEOSm_no_1_fwd_complex; PLBP1I_PPe_no_1_fwd_complex; ACALDCD_no_1_fwd_complex; ARAB14LO_no_1_fwd_complex; ARAB14LO_no_1_rvs_complex; 16GS_no_1_fwd_complex; 16GS_no_2_fwd_complex; GLCGSDv_no_1_fwd_complex; 3IPM3MT_no_1_fwd_complex; 3MOBDC_no_1_fwd_complex; 4MOPDC_no_1_fwd_complex; 4MOPDC_no_2_fwd_complex; ACHLE1_no_1_fwd_complex; ACHLE2_no_1_fwd_complex; ACHLE3_no_1_fwd_complex; ALCD22xi_no_1_fwd_complex; ALCD22xi_no_2_fwd_complex; ALCD22xim_no_1_fwd_complex; ALCD22yi_no_1_fwd_complex; ALCD22yi_no_2_fwd_complex; ALCD23xi_no_1_fwd_complex; ALCD23xi_no_2_fwd_complex; ALCD23xim_no_1_fwd_complex; ALCD23yi_no_1_fwd_complex; ALCD24xi_no_1_fwd_complex; ALCD24xi_no_2_fwd_complex; ALCD24xim_no_1_fwd_complex; ALCD24yi_no_1_fwd_complex; ALCD25xi_no_1_fwd_complex; ALCD25xi_no_2_fwd_complex; ALCD25xim_no_1_fwd_complex; ALCD25yi_no_1_fwd_complex; ALCD26xi_no_1_fwd_complex; ALCD26xi_no_2_fwd_complex; ALCD26xim_no_1_fwd_complex; PTE10x_no_1_fwd_complex; PTE11x_no_1_fwd_complex; PTE7x_no_1_fwd_complex; PTE8x_no_1_fwd_complex; PTE9x_no_1_fwd_complex; PCDAGAT_no_1_fwd_complex; DHORD4i_no_1_fwd_complex; DHORDi_no_1_fwd_complex; COAHLp_no_1_fwd_complex; LPP_PP_no_1_fwd_complex; LPP_PP_no_2_fwd_complex; MI13456PKn_no_1_fwd_complex; PI35BP5P_PP_no_1_fwd_complex; PI35BP5P_PP_no_2_fwd_complex; PIN4Kn_PP_no_1_fwd_complex; PMI12346PS_no_1_fwd_complex; PMI1346PS_no_1_fwd_complex; HEMEOMOm_no_1_fwd_complex; HEMEOMOm_no_2_fwd_complex; HEMEOMOm_no_3_fwd_complex; PYRDC2_no_1_fwd_complex; SBPP2er_no_1_fwd_complex; C22STDSx_no_1_fwd_complex; C22STDSx_no_2_fwd_complex; C22STDSx_no_3_fwd_complex; C22STDSx_no_4_fwd_complex; LNS14DMx_no_1_fwd_complex; LNS14DMx_no_2_fwd_complex; LNS14DMx_no_3_fwd_complex; LNS14DMx_no_4_fwd_complex; THZPSN1_PP_no_1_fwd_complex; THZPSN2_PP_no_1_fwd_complex; FECOSTt_no_1_fwd_complex; FECOSTt_no_1_rvs_complex; G3PIt_no_1_fwd_complex; G3PIt_no_1_rvs_complex; GLYCt2_no_1_fwd_complex; LANOSTt_no_1_fwd_complex; LANOSTt_no_1_rvs_complex; NACt_no_1_fwd_complex; NACt_no_1_rvs_complex; NFORTYRt_no_1_fwd_complex; NH4ti_no_1_fwd_complex; PTRCt3i_no_1_fwd_complex; PTRCt3i_no_2_fwd_complex; PTRCtex2_no_1_fwd_complex; SO3ti_no_1_fwd_complex; SPMDt3i_no_1_fwd_complex; SPMDt3i_no_2_fwd_complex; SPMDtex2_no_1_fwd_complex; SPRMt2i_no_1_fwd_complex; SPRMt2i_no_2_fwd_complex; SPRMt2i_no_3_fwd_complex; GDPMANNtg_no_1_fwd_complex; UDPGALt2g_no_1_fwd_complex; CTPtm_no_1_fwd_complex; GLUt7m_no_1_fwd_complex; THMPPt2m_no_1_fwd_complex; ASNt6_no_1_fwd_complex; GLNt6_no_1_fwd_complex; GLUt7_no_1_fwd_complex; ILEt6_no_1_fwd_complex; LEUt6_no_1_fwd_complex; TCHOLAabcv_no_1_fwd_complex; NFTYROX_no_1_fwd_complex; NFTYROX_no_2_fwd_complex; 2DOXG6PP_no_1_fwd_complex; THIORDXm_no_1_fwd_complex; THIORDXm_no_1_rvs_complex; THIORDXm_no_2_fwd_complex; THIORDXm_no_2_rvs_complex; THIORDXni_no_1_fwd_complex; THIORDXni_no_2_fwd_complex; THIORDXp_no_1_fwd_complex; THIORDXp_no_1_rvs_complex; THIORDXp_no_2_fwd_complex; THIORDXp_no_2_rvs_complex; GCC2bim_no_1_fwd_complex; GCC2bim_no_2_fwd_complex.

Boundary reactions, cytoplasm, leaves the system: GCC2bim_no_3_fwd_complex; GCC2bim_no_4_fwd_complex; 2OXOADPTm_no_1_fwd_complex; 2OXOADPTm_no_1_rvs_complex; 3HAD100m_no_1_fwd_complex; 3HAD120m_no_1_fwd_complex; 3HAD140m_no_1_fwd_complex; 3HAD160m_no_1_fwd_complex; 3HAD180m_no_1_fwd_complex; 3HAD40m_no_1_fwd_complex; 3HAD60m_no_1_fwd_complex; 3HAD80m_no_1_fwd_complex; 3OAR100m_no_1_fwd_complex; 3OAR100m_no_1_rvs_complex; 3OAR100m_no_2_fwd_complex; 3OAR100m_no_2_rvs_complex; 3OAR120m_no_1_fwd_complex; 3OAR120m_no_1_rvs_complex; 3OAR120m_no_2_fwd_complex; 3OAR120m_no_2_rvs_complex; 3OAR140m_no_1_fwd_complex; 3OAR140m_no_1_rvs_complex; 3OAR140m_no_2_fwd_complex; 3OAR140m_no_2_rvs_complex; 3OAR160m_no_1_fwd_complex; 3OAR160m_no_1_rvs_complex; 3OAR160m_no_2_fwd_complex; 3OAR160m_no_2_rvs_complex; 3OAR180m_no_1_fwd_complex; 3OAR180m_no_1_rvs_complex; 3OAR180m_no_2_fwd_complex; 3OAR180m_no_2_rvs_complex; 3OAR40m_no_1_fwd_complex; 3OAR40m_no_1_rvs_complex; 3OAR40m_no_2_fwd_complex; 3OAR40m_no_2_rvs_complex; 3OAR60m_no_1_fwd_complex; 3OAR60m_no_1_rvs_complex; 3OAR60m_no_2_fwd_complex; 3OAR60m_no_2_rvs_complex; 3OAR80m_no_1_fwd_complex; 3OAR80m_no_1_rvs_complex; 3OAR80m_no_2_fwd_complex; 3OAR80m_no_2_rvs_complex; 3OAS100m_no_1_fwd_complex; 3OAS120m_no_1_fwd_complex; 3OAS140m_no_1_fwd_complex; 3OAS160m_no_1_fwd_complex; 3OAS180_no_1_fwd_complex; 3OAS60m_no_1_fwd_complex; 3OAS80m_no_1_fwd_complex; 3SALACBOXL_no_1_fwd_complex; 3SALACBOXL_no_2_fwd_complex; 3SALATAi_no_1_fwd_complex; 3SALATAi_no_2_fwd_complex; 5HOXINDACTOX_no_1_fwd_complex; AASAD3_no_1_fwd_complex; ACACT10m_no_1_fwd_complex; ACACT2rx_no_1_fwd_complex; ACACT3rx_no_1_fwd_complex; ACACT3rx_no_2_fwd_complex; ACGPID_no_1_fwd_complex; ACOAH_no_1_fwd_complex; ACODA_no_1_fwd_complex; ACPS1_no_1_fwd_complex; ADPRDP_no_1_fwd_complex; AHSERL2_no_1_fwd_complex; ALDD2x_no_1_fwd_complex; ALKP_no_1_fwd_complex; ALKPv_no_1_fwd_complex; AMPTASECG_no_1_fwd_complex; AMPTASECG_no_2_fwd_complex; AMPTASECG_no_3_fwd_complex; AMPTASECG_no_4_fwd_complex; AMPTASECG_no_5_fwd_complex; AMPTASECG_no_6_fwd_complex; AMPTASECG_no_7_fwd_complex; APAT2r_no_1_fwd_complex; APAT2r_no_2_fwd_complex; APRAUR_no_1_fwd_complex; ASPO1_no_1_fwd_complex; ASPO6_no_1_fwd_complex; BBHOX_no_1_fwd_complex; BBHOX_no_2_fwd_complex; BDMT_no_1_fwd_complex; BMTer_no_1_fwd_complex; BMTer_no_2_fwd_complex; BMTer_no_3_fwd_complex; BMTer_no_4_fwd_complex; BMTer_no_5_fwd_complex; BMTer_no_6_fwd_complex; BMTer_no_7_fwd_complex; BMTer_no_8_fwd_complex; BMTer_no_9_fwd_complex; BMTer_no_10_fwd_complex; BMTer_no_11_fwd_complex; BMTer_no_12_fwd_complex; BMTer_no_13_fwd_complex; BMTer_no_14_fwd_complex; BMTer_no_15_fwd_complex; BPNT2_no_1_fwd_complex; CHTNASE_no_1_fwd_complex; CYSO_no_1_fwd_complex; CYSSm_no_1_fwd_complex; CYTDK1_no_1_fwd_complex; DALAOX_no_1_fwd_complex; DESAT18_10_no_1_fwd_complex; DESAT18_10_no_2_fwd_complex; DHAD1_no_1_fwd_complex; DHPPDA2_no_1_fwd_complex; DHPS_no_1_fwd_complex; DOLASNT_no_1_fwd_complex; DOLPGT1_no_1_fwd_complex; DOLPGT2_no_1_fwd_complex; DOLPGT3_no_1_fwd_complex; DOLPMT1_no_1_fwd_complex; DOLPMT2_no_1_fwd_complex; DOLPMT3_no_1_fwd_complex; DOLPMT4_no_1_fwd_complex; EAR100ym_no_1_fwd_complex; EAR100ym_no_1_rvs_complex; EAR100ym_no_2_fwd_complex; EAR100ym_no_2_rvs_complex; EAR120ym_no_1_fwd_complex; EAR120ym_no_1_rvs_complex; EAR120ym_no_2_fwd_complex; EAR120ym_no_2_rvs_complex; EAR140ym_no_1_fwd_complex; EAR140ym_no_1_rvs_complex; EAR140ym_no_2_fwd_complex; EAR140ym_no_2_rvs_complex; EAR160ym_no_1_fwd_complex; EAR160ym_no_1_rvs_complex; EAR160ym_no_2_fwd_complex; EAR160ym_no_2_rvs_complex; EAR180xm_no_1_fwd_complex; EAR180xm_no_1_rvs_complex; EAR180xm_no_2_fwd_complex; EAR180xm_no_2_rvs_complex; EAR40ym_no_1_fwd_complex; EAR40ym_no_1_rvs_complex; EAR40ym_no_2_fwd_complex; EAR40ym_no_2_rvs_complex; EAR60ym_no_1_fwd_complex; EAR60ym_no_1_rvs_complex; EAR60ym_no_2_fwd_complex; EAR60ym_no_2_rvs_complex; EAR80ym_no_1_fwd_complex; EAR80ym_no_1_rvs_complex; EAR80ym_no_2_fwd_complex.